A KEGG organism pathway
Organism: Halomonas sp. MS1 (Prokaryotes > Bacteria > other Gammaproteobacteria > Halomonas)
The steps and any description are KEGG's general ones. This genome's genes are matched to them by orthology.
Only part of this genome's gene assignments is listed here. (part 1 of 2)

Reaction sequence 1:
(1) D-Fructose 6-phosphate + D-Glyceraldehyde 3-phosphate <=> D-Erythrose 4-phosphate + D-Xylulose 5-phosphate (R01067, EC 2.2.1.1). Catalysed by transketolase: tkt (NF683_07425).
(2) D-Erythrose 4-phosphate + D-Fructose 6-phosphate <=> Sedoheptulose 7-phosphate + D-Glyceraldehyde 3-phosphate. Sedoheptulose 7-phosphate + D-Glyceraldehyde 3-phosphate <=> D-Erythrose 4-phosphate + D-Fructose 6-phosphate (R08575, EC 2.2.1.2). Catalysed by transaldolase: tal (NF683_13910).
(3) Sedoheptulose 7-phosphate + D-Glyceraldehyde 3-phosphate <=> D-Ribose 5-phosphate + D-Xylulose 5-phosphate (R01641, EC 2.2.1.1). Catalysed by transketolase: tkt.
(4) D-Xylulose 5-phosphate <=> D-Ribulose 5-phosphate. D-Ribulose 5-phosphate <=> D-Xylulose 5-phosphate (R01529, EC 5.1.3.1). Catalysed by ribulose-phosphate 3-epimerase: rpe (NF683_13630).
(5) D-Ribulose 5-phosphate <=> D-Ribose 5-phosphate. D-Ribose 5-phosphate <=> D-Ribulose 5-phosphate (R01056, EC 5.3.1.6). Catalysed by ribose 5-phosphate isomerase A: rpiA (NF683_07255).

Reaction sequence 2 (genes listed for only part of it):
(1) Oxaloacetate + Propanoyl-CoA <=> 2-Methylcitrate. 2-Methylcitrate + CoA <=> Propanoyl-CoA + Oxaloacetate + H2O (R00931, EC 2.3.3.5). Catalysed by 2-methylcitrate synthase: prpC (NF683_13725).
(2) 2-Methylcitrate <=> 2-Methyl-trans-aconitate. 2-Methylcitrate <=> 2-Methyl-trans-aconitate + H2O (R11263, EC 4.2.1.117). Catalysed by 2-methylcitrate dehydratase (2-methyl-trans-aconitate forming): acnD (NF683_13730).
(3) 2-Methyl-trans-aconitate <=> (Z)-But-2-ene-1,2,3-tricarboxylate (R11264, EC 5.3.3.-). Catalysed by 2-methylaconitate isomerase: prpF (NF683_13735).
(4) (Z)-But-2-ene-1,2,3-tricarboxylate <=> (2S,3R)-3-Hydroxybutane-1,2,3-tricarboxylate. (2S,3R)-3-Hydroxybutane-1,2,3-tricarboxylate <=> (Z)-But-2-ene-1,2,3-tricarboxylate + H2O (R04425, EC 4.2.1.99). Catalysed by aconitate hydratase 2 / 2-methylisocitrate dehydratase: acnB (NF683_16320); aconitate hydratase A / 2-methylisocitrate dehydratase: acnA (NF683_03540), acnA (NF683_04350).
(5) (2S,3R)-3-Hydroxybutane-1,2,3-tricarboxylate <=> Succinate. (2S,3R)-3-Hydroxybutane-1,2,3-tricarboxylate <=> Pyruvate + Succinate (R00409, EC 4.1.3.30). Catalysed by methylisocitrate lyase: prpB (NF683_13720).
(6) Succinate <=> Fumarate. Quinone + Succinate <=> Hydroquinone + Fumarate (R02164, EC 1.3.5.1). Catalysed by succinate dehydrogenase flavoprotein subunit: sdhA (NF683_12735); succinate dehydrogenase cytochrome b subunit: sdhC (NF683_12725); succinate dehydrogenase membrane anchor subunit: sdhD (NF683_12730).
(7) Fumarate <=> (S)-Malate. (S)-Malate <=> Fumarate + H2O (R01082, EC 4.2.1.2). Catalysed by fumarate hydratase, class I: NF683_17230.
(8) (S)-Malate <=> Oxaloacetate. Reaction R00342 or R00361.

Reaction sequence 3 (genes listed for only part of it):
(1) L-Aspartate <=> 4-Phospho-L-aspartate. Reaction R00480.
(2) 4-Phospho-L-aspartate <=> L-Aspartate 4-semialdehyde. L-Aspartate 4-semialdehyde + Orthophosphate + NADP+ <=> 4-Phospho-L-aspartate + NADPH + H+ (R02291, EC 1.2.1.11). Catalysed by aspartate-semialdehyde dehydrogenase: asd (NF683_16030).
(3) L-Aspartate 4-semialdehyde <=> L-2,4-Diaminobutanoate. L-Glutamate + L-Aspartate 4-semialdehyde <=> 2-Oxoglutarate + L-2,4-Diaminobutanoate (R06977, EC 2.6.1.76). Catalysed by diaminobutyrate-2-oxoglutarate transaminase: ectB (NF683_17075).
(4) L-2,4-Diaminobutanoate <=> N(gamma)-Acetyldiaminobutyrate. L-2,4-Diaminobutanoate + Acetyl-CoA <=> N(gamma)-Acetyldiaminobutyrate + CoA (R06978, EC 2.3.1.178). Catalysed by L-2,4-diaminobutyric acid acetyltransferase: ectA (NF683_17080).
(5) N(gamma)-Acetyldiaminobutyrate <=> Ectoine. N(gamma)-Acetyldiaminobutyrate <=> H2O + Ectoine (R06979, EC 4.2.1.108). Catalysed by L-ectoine synthase: NF683_17070.

Reaction sequence 4 (genes listed for only part of it):
(1) beta-D-Glucose 6-phosphate <=> D-Glucono-1,5-lactone 6-phosphate. beta-D-Glucose 6-phosphate + NADP+ <=> D-Glucono-1,5-lactone 6-phosphate + NADPH + H+ (R02736, EC 1.1.1.363, 1.1.1.49). Catalysed by glucose-6-phosphate 1-dehydrogenase: zwf (NF683_14560).
(2) D-Glucono-1,5-lactone 6-phosphate <=> 6-Phospho-D-gluconate. D-Glucono-1,5-lactone 6-phosphate + H2O <=> 6-Phospho-D-gluconate (R02035, EC 3.1.1.31). Catalysed by 6-phosphogluconolactonase: pgl (NF683_14565).
(3) 6-Phospho-D-gluconate <=> 2-Dehydro-3-deoxy-6-phospho-D-gluconate. 6-Phospho-D-gluconate <=> 2-Dehydro-3-deoxy-6-phospho-D-gluconate + H2O (R02036, EC 4.2.1.12). Catalysed by phosphogluconate dehydratase: edd (NF683_14605).
(4) 2-Dehydro-3-deoxy-6-phospho-D-gluconate <=> D-Glyceraldehyde 3-phosphate + Pyruvate. Reaction R05605.

Reaction sequence 5:
(1) Nitrate <=> Nitrite. Nitrite + Acceptor + H2O <=> Nitrate + Reduced acceptor (R00798, EC 1.7.99.-). Catalysed by nitrate reductase / nitrite oxidoreductase, beta subunit: narH (NF683_18260); nitrate reductase gamma subunit: narI (NF683_18250). Alternatively: Nitrate + Hydroquinone <=> Nitrite + Quinone + H2O (R09497, EC 1.7.5.1). Catalysed by nitrate reductase / nitrite oxidoreductase, beta subunit: narH; nitrate reductase gamma subunit: narI.
(2) Nitrite <=> Ammonia. Ammonia + 3 NAD+ + 2 H2O <=> Nitrite + 3 NADH + 3 H+ (R00787, EC 1.7.1.15). Catalysed by nitrite reductase (NADH) large subunit: nirB (NF683_11765); nitrite reductase (NADH) small subunit: nirD (NF683_11760).

Reaction sequence 6 (genes listed for only part of it):
(1) Ectoine <=> N(alpha)-Acetyl-L-2,4-diaminobutyrate. Ectoine + H2O <=> N(alpha)-Acetyl-L-2,4-diaminobutyrate (R09800, EC 3.5.4.44). Catalysed by ectoine hydrolase: doeA (NF683_02275).
(2) N(alpha)-Acetyl-L-2,4-diaminobutyrate <=> L-2,4-Diaminobutanoate. N(alpha)-Acetyl-L-2,4-diaminobutyrate + H2O <=> L-2,4-Diaminobutanoate + Acetate (R09801, EC 3.5.1.125). Catalysed by N2-acetyl-L-2,4-diaminobutanoate deacetylase: doeB (NF683_02270).
(3) L-2,4-Diaminobutanoate <=> L-Aspartate 4-semialdehyde. Reaction R06977 (ectB), as in step 3 of reaction sequence 3.
(4) L-Aspartate 4-semialdehyde <=> L-Aspartate. Reaction R09805.

Reaction sequence 7 (genes listed for only part of it):
(1) Sulfate <=> Adenylyl sulfate. ATP + Sulfate <=> Diphosphate + Adenylyl sulfate (R00529, EC 2.7.7.4). Catalysed by bifunctional enzyme CysN/CysC: cysN (NF683_20675); sulfate adenylyltransferase subunit 1: cysN (NF683_20020); sulfate adenylyltransferase subunit 2: cysD (NF683_20025), cysD (NF683_20680).
(2) Adenylyl sulfate <=> 3'-Phosphoadenylyl sulfate. ATP + Adenylyl sulfate <=> ADP + 3'-Phosphoadenylyl sulfate (R00509, EC 2.7.1.25). Catalysed by bifunctional enzyme CysN/CysC: cysN.
(3) 3'-Phosphoadenylyl sulfate <=> Sulfite. Reaction R02021.
(4) Sulfite <=> Hydrogen sulfide. Reaction R00858 or R00859.

Reaction sequence 8:
(1) Anthranilate <=> Catechol. Anthranilate + Oxygen + NADH + H+ <=> Catechol + Ammonia + CO2 + NAD+ (R00823, EC 1.14.12.1). Catalysed by anthranilate 1,2-dioxygenase (deaminating, decarboxylating) large subunit: antA (NF683_06610); anthranilate 1,2-dioxygenase (deaminating, decarboxylating) small subunit: antB (NF683_06605); anthranilate 1,2-dioxygenase reductase component: antC (NF683_06600). Alternatively: Anthranilate + Oxygen + NADPH + H+ <=> Catechol + Ammonia + CO2 + NADP+ (R00825, EC 1.14.12.1). Catalysed by anthranilate 1,2-dioxygenase (deaminating, decarboxylating) large subunit: antA; anthranilate 1,2-dioxygenase (deaminating, decarboxylating) small subunit: antB; anthranilate 1,2-dioxygenase reductase component: antC.

Reaction sequence 9 (genes listed for only part of it):
(1) Catechol <=> cis,cis-Muconate. Catechol + Oxygen <=> cis,cis-Muconate (R00817, EC 1.13.11.1). Catalysed by catechol 1,2-dioxygenase: catA (NF683_06585).
(2) cis,cis-Muconate <=> (S)-5-Oxo-2,5-dihydrofuran-2-acetate. Reaction R06989.
(3) (S)-5-Oxo-2,5-dihydrofuran-2-acetate <=> 2-Oxo-2,3-dihydrofuran-5-acetate (R06990, EC 5.3.3.4). Catalysed by muconolactone D-isomerase: catC (NF683_05440), catC (NF683_06590).
(4) 2-Oxo-2,3-dihydrofuran-5-acetate <=> 3-Oxoadipate. Reaction R02991.

Reaction sequence 10 (genes listed for only part of it):
(1) S,S-Dimethyl-beta-propiothetin <=> Dimethyl sulfide + 3-Hydroxypropanoate. Reaction R13452.
(2) 3-Hydroxypropanoate <=> 3-Oxopropanoate. Reaction R13457.
(3) 3-Oxopropanoate <=> Acetyl-CoA. 3-Oxopropanoate + CoA + NAD+ <=> Acetyl-CoA + CO2 + NADH + H+ (R00705, EC 1.2.1.18, 1.2.1.27). Catalysed by malonate-semialdehyde dehydrogenase (acetylating) / methylmalonate-semialdehyde dehydrogenase: NF683_04665. Alternatively: 3-Oxopropanoate + CoA + NADP+ <=> Acetyl-CoA + CO2 + NADPH + H+ (R00706, EC 1.2.1.18). Catalysed by malonate-semialdehyde dehydrogenase (acetylating) / methylmalonate-semialdehyde dehydrogenase: NF683_04665.

Reaction sequence 11 (genes listed for only part of it):
(1) beta-D-Glucose 6-phosphate <=> D-Glucono-1,5-lactone 6-phosphate. Reaction R02736 (zwf), as in step 1 of reaction sequence 4. Alternatively: beta-D-Glucose 6-phosphate + NAD+ <=> D-Glucono-1,5-lactone 6-phosphate + NADH + H+ (R10907, EC 1.1.1.363). Catalysed by glucose-6-phosphate 1-dehydrogenase: zwf.
(2) D-Glucono-1,5-lactone 6-phosphate <=> 6-Phospho-D-gluconate. Reaction R02035 (pgl), as in step 2 of reaction sequence 4.
(3) 6-Phospho-D-gluconate <=> D-Ribulose 5-phosphate. Reaction R01528 or R10221.
(4) D-Ribulose 5-phosphate <=> D-Xylulose 5-phosphate. Reaction R01529 (rpe), as in step 4 of reaction sequence 1.
(5) From the product of step 3: D-Ribulose 5-phosphate <=> D-Ribose 5-phosphate. Reaction R01056 (rpiA), as in step 5 of reaction sequence 1.
(6) D-Ribose 5-phosphate + D-Xylulose 5-phosphate <=> Sedoheptulose 7-phosphate + D-Glyceraldehyde 3-phosphate. Reaction R01641 (tkt), as in step 3 of reaction sequence 1.
(7) Sedoheptulose 7-phosphate + D-Glyceraldehyde 3-phosphate <=> D-Erythrose 4-phosphate + D-Fructose 6-phosphate. Reaction R08575 (tal), as in step 2 of reaction sequence 1.
(8) D-Erythrose 4-phosphate + D-Xylulose 5-phosphate <=> D-Fructose 6-phosphate + D-Glyceraldehyde 3-phosphate. Reaction R01067 (tkt), as in step 1 of reaction sequence 1.
(9) D-Fructose 6-phosphate <=> alpha-D-Glucose 6-phosphate. alpha-D-Glucose 6-phosphate <=> D-Fructose 6-phosphate (R13199, EC 5.3.1.9). Catalysed by glucose-6-phosphate isomerase: pgi (NF683_14405), pgi (NF683_19970).
(10) alpha-D-Glucose 6-phosphate <=> beta-D-Glucose 6-phosphate (R02739, EC 5.1.3.15, 5.3.1.9). Catalysed by glucose-6-phosphate 1-epimerase: NF683_12890; glucose-6-phosphate isomerase: pgi.

Reaction sequence 12 (genes listed for only part of it):
(1) CO2 + D-Ribulose 1,5-bisphosphate <=> 3-Phospho-D-glycerate. Reaction R00024.
(2) 3-Phospho-D-glycerate <=> 3-Phospho-D-glyceroyl phosphate. Reaction R01512.
(3) 3-Phospho-D-glyceroyl phosphate <=> D-Glyceraldehyde 3-phosphate. D-Glyceraldehyde 3-phosphate + Orthophosphate + NAD+ <=> 3-Phospho-D-glyceroyl phosphate + NADH + H+ (R01061, EC 1.2.1.12). Catalysed by glyceraldehyde 3-phosphate dehydrogenase (phosphorylating): gap (NF683_14440).
(4) D-Glyceraldehyde 3-phosphate <=> Glycerone phosphate (R01015, EC 5.3.1.1). Catalysed by triosephosphate isomerase (TIM): tpiA (NF683_08880).
(5) D-Glyceraldehyde 3-phosphate + Glycerone phosphate <=> D-Fructose 1,6-bisphosphate. D-Fructose 1,6-bisphosphate <=> Glycerone phosphate + D-Glyceraldehyde 3-phosphate (R01068, EC 4.1.2.13). Catalysed by fructose-bisphosphate aldolase, class II: fba (NF683_07400).
(6) D-Fructose 1,6-bisphosphate <=> D-Fructose 6-phosphate. Reaction R00762.
(7) D-Fructose 6-phosphate + D-Glyceraldehyde 3-phosphate <=> D-Erythrose 4-phosphate + D-Xylulose 5-phosphate. Reaction R01067 (tkt), as in step 1 of reaction sequence 1.
(8) D-Erythrose 4-phosphate + Glycerone phosphate <=> Sedoheptulose 1,7-bisphosphate. Sedoheptulose 1,7-bisphosphate <=> Glycerone phosphate + D-Erythrose 4-phosphate (R01829, EC 4.1.2.13). Catalysed by fructose-bisphosphate aldolase, class II: fba.
(9) From the product of step 7: D-Erythrose 4-phosphate + D-Fructose 6-phosphate <=> Sedoheptulose 7-phosphate + D-Glyceraldehyde 3-phosphate. Reaction R08575 (tal), as in step 2 of reaction sequence 1.
(10) From the product of step 8: Sedoheptulose 1,7-bisphosphate <=> Sedoheptulose 7-phosphate. Reaction R01845.
(11) Sedoheptulose 7-phosphate + D-Glyceraldehyde 3-phosphate <=> D-Ribose 5-phosphate + D-Xylulose 5-phosphate. Reaction R01641 (tkt), as in step 3 of reaction sequence 1.
(12) D-Ribose 5-phosphate <=> D-Ribulose 5-phosphate. Reaction R01056 (rpiA), as in step 5 of reaction sequence 1.
(13) From the product of step 11: D-Xylulose 5-phosphate <=> D-Ribulose 5-phosphate. Reaction R01529 (rpe), as in step 4 of reaction sequence 1.
(14) D-Ribulose 5-phosphate <=> D-Ribulose 1,5-bisphosphate. Reaction R01523.

Further reactions:
* Acetyl-CoA <=> Malonyl-CoA. ATP + Acetyl-CoA + HCO3- <=> ADP + Orthophosphate + Malonyl-CoA (R00742, EC 6.4.1.2). Catalysed by acetyl-CoA carboxylase, biotin carboxylase subunit: accC (NF683_03850); acetyl-CoA carboxylase carboxyl transferase subunit beta: accD (NF683_16060).
* 3-Hydroxypropionyl-CoA <=> Propenoyl-CoA. 3-Hydroxypropionyl-CoA <=> Propenoyl-CoA + H2O (R03045, EC 4.2.1.17). Catalysed by 3-hydroxyacyl-CoA dehydrogenase / enoyl-CoA hydratase / 3-hydroxybutyryl-CoA epimerase / enoyl-CoA isomerase: fadB (NF683_14125).
* Crotonoyl-CoA <=> (S)-3-Hydroxybutanoyl-CoA. (S)-3-Hydroxybutanoyl-CoA <=> Crotonoyl-CoA + H2O (R03026, EC 4.2.1.17). Catalysed by 3-hydroxyacyl-CoA dehydrogenase / enoyl-CoA hydratase / 3-hydroxybutyryl-CoA epimerase / enoyl-CoA isomerase: fadB.
* (S)-3-Hydroxybutanoyl-CoA <=> Acetoacetyl-CoA. (S)-3-Hydroxybutanoyl-CoA + NAD+ <=> Acetoacetyl-CoA + NADH + H+ (R01975, EC 1.1.1.35). Catalysed by 3-hydroxyacyl-CoA dehydrogenase / enoyl-CoA hydratase / 3-hydroxybutyryl-CoA epimerase / enoyl-CoA isomerase: fadB.
* Pyruvate <=> Phosphoenolpyruvate. ATP + Pyruvate + H2O <=> AMP + Phosphoenolpyruvate + Orthophosphate (R00199, EC 2.7.9.2). Catalysed by pyruvate, water dikinase: ppsA (NF683_16305).
* Phosphoenolpyruvate <=> Oxaloacetate. Orthophosphate + Oxaloacetate <=> H2O + Phosphoenolpyruvate + CO2 (R00345, EC 4.1.1.31). Catalysed by phosphoenolpyruvate carboxylase: ppc (NF683_19020).
* Succinate <=> Succinyl-CoA. ATP + Succinate + CoA <=> ADP + Orthophosphate + Succinyl-CoA (R00405, EC 6.2.1.5). Catalysed by succinyl-CoA synthetase alpha subunit: sucD (NF683_12765); succinyl-CoA synthetase beta subunit: sucC (NF683_12760).
* Isocitrate <=> cis-Aconitate. Isocitrate <=> cis-Aconitate + H2O (R01900, EC 4.2.1.3). Catalysed by aconitate hydratase 2 / 2-methylisocitrate dehydratase: acnB; aconitate hydratase A / 2-methylisocitrate dehydratase: acnA.
* cis-Aconitate <=> Citrate. Citrate <=> cis-Aconitate + H2O (R01325, EC 4.2.1.3). Catalysed by aconitate hydratase 2 / 2-methylisocitrate dehydratase: acnB; aconitate hydratase A / 2-methylisocitrate dehydratase: acnA.
* Acetoacetyl-CoA <=> (R)-3-Hydroxybutanoyl-CoA. (R)-3-Hydroxybutanoyl-CoA + NADP+ <=> Acetoacetyl-CoA + NADPH + H+ (R01977, EC 1.1.1.36). Catalysed by acetoacetyl-CoA reductase: phbB (NF683_09560).
* Oxaloacetate + Acetyl-CoA <=> Citrate. Citrate + CoA <=> Acetyl-CoA + H2O + Oxaloacetate (R00351, EC 2.3.3.1, 2.3.3.5). Catalysed by citrate synthase: gltA (NF683_12720); 2-methylcitrate synthase: prpC.
* 2-Oxoglutarate <=> L-Glutamate. L-Glutamate + NADP+ + H2O <=> 2-Oxoglutarate + Ammonia + NADPH + H+ (R00248, EC 1.4.1.13, 1.4.1.3, 1.4.1.4). Catalysed by glutamate dehydrogenase (NAD(P)+): NF683_11730; glutamate dehydrogenase (NADP+): gdhA (NF683_20590); glutamate synthase (NADPH) large chain: gltB (NF683_10875).
* 5-Aminopentanoate <=> 5-Oxopentanoate. 5-Aminopentanoate + 2-Oxoglutarate <=> 5-Oxopentanoate + L-Glutamate (R02274, EC 2.6.1.48). Catalysed by 4-aminobutyrate aminotransferase / (S)-3-amino-2-methylpropionate transaminase / 5-aminovalerate transaminase: gabT (NF683_04395), gabT (NF683_10795); 5-aminovalerate/4-aminobutyrate aminotransferase: gabT (NF683_20250).
* Glutarate + 2-Oxoglutarate <=> (S)-2-Hydroxyglutarate + Succinate. Glutarate + 2-Oxoglutarate + Oxygen <=> (S)-2-Hydroxyglutarate + Succinate + CO2 (R12216, EC 1.14.11.64). Catalysed by glutarate dioxygenase: glaH (NF683_18805).
* (S)-2-Hydroxyglutarate <=> 2-Oxoglutarate. (S)-2-Hydroxyglutarate + Quinone <=> 2-Oxoglutarate + Hydroquinone (R12217, EC 1.1.5.13). Catalysed by (S)-2-hydroxyglutarate dehydrogenase: lhgO (NF683_18810).
* L-Lysine <=> D-Lysine (R00460, EC 5.1.1.10). Catalysed by amino-acid racemase: alr (NF683_20225).
* Delta1-Piperideine-2-carboxylate <=> L-Pipecolate. L-Pipecolate + NADP+ <=> Delta1-Piperideine-2-carboxylate + NADPH + H+ (R02203, EC 1.5.1.21). Catalysed by delta1-piperideine-2-carboxylate reductase: NF683_01320.
* 2-Phospho-D-glycerate <=> Phosphoenolpyruvate. 2-Phospho-D-glycerate <=> Phosphoenolpyruvate + H2O (R00658, EC 4.2.1.11). Catalysed by enolase 1/2/3: eno (NF683_10895).
* Phenylacetic acid <=> Phenylacetyl-CoA. ATP + Phenylacetic acid + CoA <=> AMP + Diphosphate + Phenylacetyl-CoA (R02539, EC 6.2.1.30). Catalysed by phenylacetate-CoA ligase: paaF (NF683_05205).
* Phenylacetyl-CoA <=> 2-(1,2-Epoxy-1,2-dihydrophenyl)acetyl-CoA. Phenylacetyl-CoA + Oxygen + NADPH + H+ <=> 2-(1,2-Epoxy-1,2-dihydrophenyl)acetyl-CoA + H2O + NADP+ (R09838, EC 1.14.13.149). Catalysed by ring-1,2-phenylacetyl-CoA epoxidase subunit PaaA: paaA (NF683_05245); ring-1,2-phenylacetyl-CoA epoxidase subunit PaaB: paaB (NF683_05250); ring-1,2-phenylacetyl-CoA epoxidase subunit PaaC: paaC (NF683_05255); ring-1,2-phenylacetyl-CoA epoxidase subunit PaaD: paaJ (NF683_05260); ring-1,2-phenylacetyl-CoA epoxidase subunit PaaE: paaK (NF683_05265).
* 2-Oxepin-2(3H)-ylideneacetyl-CoA <=> 3-Oxo-5,6-dehydrosuberyl-CoA semialdehyde. 2-Oxepin-2(3H)-ylideneacetyl-CoA + H2O <=> 3-Oxo-5,6-dehydrosuberyl-CoA semialdehyde (R09836, EC 3.3.2.12). Catalysed by oxepin-CoA hydrolase / 3-oxo-5,6-dehydrosuberyl-CoA semialdehyde dehydrogenase: paaZ (NF683_05270).
* 3-Oxo-5,6-dehydrosuberyl-CoA semialdehyde <=> 3-Oxo-5,6-dehydrosuberyl-CoA. 3-Oxo-5,6-dehydrosuberyl-CoA semialdehyde + NADP+ + H2O <=> 3-Oxo-5,6-dehydrosuberyl-CoA + NADPH + H+ (R09820, EC 1.2.1.91). Catalysed by oxepin-CoA hydrolase / 3-oxo-5,6-dehydrosuberyl-CoA semialdehyde dehydrogenase: paaZ.
* 5-Carboxy-2-pentenoyl-CoA <=> (3S)-3-Hydroxyadipyl-CoA. 5-Carboxy-2-pentenoyl-CoA + H2O <=> (3S)-3-Hydroxyadipyl-CoA (R06942, EC 4.2.1.17). Catalysed by 3-hydroxyacyl-CoA dehydrogenase / enoyl-CoA hydratase / 3-hydroxybutyryl-CoA epimerase / enoyl-CoA isomerase: fadB.
* (3S)-3-Hydroxyadipyl-CoA <=> 3-Oxoadipyl-CoA. (3S)-3-Hydroxyadipyl-CoA + NAD+ <=> 3-Oxoadipyl-CoA + NADH + H+ (R06941, EC 1.1.1.35). Catalysed by 3-hydroxyacyl-CoA dehydrogenase / enoyl-CoA hydratase / 3-hydroxybutyryl-CoA epimerase / enoyl-CoA isomerase: fadB.
* 3-Oxoadipyl-CoA <=> Succinyl-CoA. Succinyl-CoA + Acetyl-CoA <=> CoA + 3-Oxoadipyl-CoA (R00829, EC 2.3.1.174). Catalysed by 3-oxoadipyl-CoA thiolase: pcaF (NF683_05200), pcaF (NF683_05450).
* Acetate <=> Acetyl phosphate. ATP + Acetate <=> ADP + Acetyl phosphate (R00315, EC 2.7.2.1). Catalysed by acetate kinase: NF683_18080.
* Acetate <=> Acetyl-CoA. ATP + Acetate + CoA <=> AMP + Diphosphate + Acetyl-CoA (R00235, EC 6.2.1.1). Catalysed by acetyl-CoA synthetase: acs (NF683_02765), NF683_13995.
* 10-Formyltetrahydrofolate <=> 5,10-Methenyltetrahydrofolate. 5,10-Methenyltetrahydrofolate + H2O <=> 10-Formyltetrahydrofolate + H+ (R01655, EC 3.5.4.9). Catalysed by methylenetetrahydrofolate dehydrogenase (NADP+) / methenyltetrahydrofolate cyclohydrolase: folD (NF683_17310).

Name of this pathway: Microbial metabolism in diverse environments - Halomonas sp. MS1
KEGG pathway hams01120
Class: Pathway map
